AGORA2 Escherichia coli O104 H4 str Ec11 4984: Methionine and cysteine metabolism
Organism: Escherichia coli O104 H4 str Ec11 4984
30 reactions and 42 genes.

1. homoserine O-succinyltransferase (HSST), EC 2.3.1.46
   L-homoserine + Succinyl-CoA -> Coenzyme A + O-Succinyl-L-homoserine  (cytosol)
   Genes: 1240761.3.3196.peg

2. O-succinylhomoserine lyase reversible (SHSL1r), EC 4.2.99.9
   L-cysteine + O-Succinyl-L-homoserine <-> L-cystathionine + proton + Succinate  (cytosol)
   Genes: WP_001297633.1 or BAE68_RS15690

3. cystathionine b-lyase (CYSTL), EC 4.4.1.8
   L-cystathionine + Water -> L-homocysteine + Ammonium + Pyruvate  (cytosol)
   Genes: 1240761.3.2080_18.peg

4. Adenosylhomocysteinase (AHC), EC 3.3.1.1
   S-Adenosyl-L-homocysteine + Water <-> Adenosine + L-homocysteine  (cytosol)
   Genes: WP_001007142.1

5. Cystathionine Beta-Synthase (CYSTS), EC 4.2.1.22
   L-homocysteine + L-serine -> L-cystathionine + Water  (cytosol)
   Genes: 1240761.3.1361_5.peg or 1240761.3.1368_7.peg

6. Methionine Synthase (METS), EC 2.1.1.13
   5-Methyltetrahydrofolate + L-homocysteine -> proton + L-methionine + 5,6,7,8-Tetrahydrofolate  (cytosol)
   Genes: 1240761.3.3203.peg

7. Methionine Adenosyltransferase (METAT), EC 2.5.1.6
   ATP + Water + L-methionine -> S-Adenosyl-L-methionine + hydrogenphosphate + Diphosphate  (cytosol)
   Genes: BAE68_RS09605 or BAE68_RS27225

8. Methyltransferase (5MTHCYST), EC 2.1.1.-
   5 Methyltetrahydropteroyltri L glutamate + S-Adenosyl-L-homocysteine + proton <-> S-Adenosyl-L-methionine + Tetrahydropteroyltri L glutamate  (cytosol)
   Genes: BAE68_RS15080 or WP_000153961.1

9. S-adenosyl-L-methionine:(S)-coclaurine-N-methyltransferase (AMETCMT)
   S-Adenosyl-L-methionine + (S)-Coclaurine <-> S-Adenosyl-L-homocysteine + proton + (S)-N-Methylcoclaurine  (cytosol)
   Genes: BAE68_RS01250 or WP_001286556.1

10. S-adenosylhomocysteine nucleosidase reversible (AHCYSNS_r), EC 3.2.2.9
   S-Adenosyl-L-homocysteine + Water <-> Adenine + S-Ribosyl-L-homocysteine  (cytosol)
   Genes: BAE68_RS19210 and BAE68_RS19210

11. S-ribosylhomocysteine cleavage enzyme (RHCCE), EC 4.4.1.21
   S-Ribosyl-L-homocysteine -> 4,5-dihydroxy-2,3-pentanedione + L-homocysteine  (cytosol)
   Genes: BAE68_RS08180 or WP_001130210.1

12. 5 methyltetrahydropteroyltriglutamate homocysteine S methyltransferase (MTHPTGHM), EC 2.1.1.14
   5 Methyltetrahydropteroyltri L glutamate + L-homocysteine -> L-methionine + Tetrahydropteroyltri L glutamate  (cytosol)
   Genes: 1240761.3.3011_18.peg

13. methionine g lyase (METGL), EC 4.4.1.11
   Water + L-methionine -> 2-Oxobutanoate + Methanethiol + Ammonium  (cytosol)
   Genes: BAE68_RS04115

14. O-succinylhomoserine lyase (elimination), reversible (SHSL4r), EC 4.2.99.9
   Water + O-Succinyl-L-homoserine <-> 2-Oxobutanoate + proton + Ammonium + Succinate  (cytosol)
   Genes: WP_001297633.1 or BAE68_RS15690

15. L-methionine methanethiol-lyase (METML)
   L-methionine <-> 2-Aminobut-2-enoate + Methanethiol  (cytosol)
   Genes: BAE68_RS04115

16. L-methionine-S-oxide reductase, reversible (METSOXR1r), EC 1.8.4.13, 1.8.4.14
   L-Methionine Sulfoxide + Reduced thioredoxin <-> Water + L-methionine + Oxidized thioredoxin  (cytosol)
   Genes: BAE68_RS17345

17. cysteine synthase (Thiosulfate) (CYSS3r), EC 2.5.1.47
   O-Acetyl-L-serine + Reduced thioredoxin + thiosulfate(2-) <-> Acetate + L-cysteine + proton + Sulfite + Oxidized thioredoxin  (cytosol)
   Genes: BAE68_RS06935

18. Cysteine Desulfhydrase (CYSDS), EC 4.4.1.1
   L-cysteine + Water -> Hydrogen sulfide + Ammonium + Pyruvate  (cytosol)
   Genes: BAE68_RS10425 or WP_001315867.1

19. cysteine synthase (CYSS), EC 2.5.1.47
   O-Acetyl-L-serine + Hydrogen sulfide -> Acetate + L-cysteine + proton  (cytosol)
   Genes: 1240761.3.1361_5.peg or 1240761.3.1368_7.peg

20. Cysteine Transaminase (CYSTA), EC 2.6.1.1, 2.6.1.3
   2-Oxoglutarate + L-cysteine <-> L-glutamate + 3-mercaptopyruvate  (cytosol)
   Genes: WP_000612044.1

21. 2-keto-4-methylthiobutyrate transamination (UNK3), EC 2.6.1.5, 2.6.1.57
   2-keto-4-methylthiobutyrate + L-glutamate -> 2-Oxoglutarate + L-methionine  (cytosol)
   Genes: BAE68_RS21440

22. 3-Mercaptopyruvate:Cyanide Sulfurtransferase (HMR_6515), EC 2.8.1.2
   3-mercaptopyruvate + Sulfite -> Pyruvate + thiosulfate(2-)  (cytosol)
   Genes: BAE68_RS22650 or WP_000951213.1

23. 3-sulfolactate bisulfite-lyase (SLBSL)
   3-Sulfolactate <-> proton + Pyruvate + Sulfite  (cytosol)
   Genes: WP_001237796.1 or BAE68_RS02080

24. 3-Mercaptolactate:NAD+ Oxidoreductase (MCLOR), EC 1.1.1.27
   3-Mercaptolactate + Nicotinamide adenine dinucleotide <-> proton + 3-mercaptopyruvate + Nicotinamide adenine dinucleotide - reduced  (cytosol)
   Genes: BAE68_RS13605

25. 3-Mercaptopyruvate Sulfurtransferase (MCPST), EC 2.8.1.2
   hydrogen cyanide + 3-mercaptopyruvate -> proton + Pyruvate + thiocyanate  (cytosol)
   Genes: BAE68_RS22650 or WP_000951213.1

26. O-Acetyl-L-homoserine succinate-lyase (adding cysteine) (METB1), EC 2.5.1.48
   O-Acetyl-L-homoserine + L-cysteine -> Acetate + L-cystathionine + proton  (cytosol)
   Genes: 1240761.3.3127.peg

27. S-adenosyl-L-methionine:S-adenosyl-L-methionine 3-amino-3-carboxypropyltransferase (AMTH3A3CPT)
   3 S-Adenosyl-L-methionine <-> 3 5-Methylthioadenosine + 4 proton + Nicotianamine  (cytosol)
   Genes: BAE68_RS06935

28. RE3009C
   Phosphoadenosine phosphosulfate + Reduced thioredoxin -> 2 proton + adenosine 3,5-bismonophosphate(4-) + Sulfite + Oxidized thioredoxin  (cytosol)
   Genes: (BAE68_RS08605 and unknown gene) or (WP_000526492.1 or WP_000213043.1)

29. Serine acetyltransferase (EC 2.3.1.30) (SERATi)
   Acetyl-CoA + L-serine -> O-Acetyl-L-serine + Coenzyme A  (cytosol)
   Genes: 1240761.3.2722_1.peg or 1240761.3.4043_4.peg or 1240761.3.514_1.peg

30. L-Serine Ammonia-Lyase Ec:4.3.1.17 (r0060)
   L-serine -> Ammonium + Pyruvate  (cytosol)
   Genes: WP_000624298.1 or WP_000622115.1 or ((BAE68_RS08785 or BAE68_RS10955 or BAE68_RS03210) and (BAE68_RS08785 or BAE68_RS10955 or BAE68_RS03210))

Genes: BAE68_RS15080, WP_000153961.1, WP_001007142.1, BAE68_RS19210, BAE68_RS01250, WP_001286556.1, BAE68_RS06935, BAE68_RS10425, WP_001315867.1, 1240761.3.1361_5.peg, 1240761.3.1368_7.peg, WP_000612044.1, 1240761.3.2080_18.peg, BAE68_RS22650, WP_000951213.1, 1240761.3.3196.peg, BAE68_RS13605, BAE68_RS09605, BAE68_RS27225, 1240761.3.3127.peg, BAE68_RS04115, 1240761.3.3203.peg, BAE68_RS17345, 1240761.3.3011_18.peg, BAE68_RS08605, WP_000526492.1, WP_000213043.1, BAE68_RS08180, WP_001130210.1, 1240761.3.2722_1.peg, 1240761.3.4043_4.peg, 1240761.3.514_1.peg, WP_001297633.1, BAE68_RS15690, WP_001237796.1, BAE68_RS02080, BAE68_RS21440, WP_000624298.1, WP_000622115.1, BAE68_RS08785, BAE68_RS10955, BAE68_RS03210